A KEGG organism pathway
Organism: Allobosea sp. NBC_00550 (Prokaryotes > Bacteria > Alphaproteobacteria > Allobosea)
Genes are placed on KEGG's reference pathway by orthology. The organism may not use every step.
Only part of this genome's gene assignments is listed here.

[Reactions]
  epsilon-Caprolactone => 6-Hydroxyhexanoic acid. epsilon-Caprolactone + H2O <=> 6-Hydroxyhexanoic acid (R03751, EC 3.1.1.17). Catalysed by gluconolactonase: NWE53_01215, NWE53_26975.
  Adipyl-CoA => 5-Carboxy-2-pentenoyl-CoA. Adipyl-CoA + FAD <=> 5-Carboxy-2-pentenoyl-CoA + FADH2 (R06943, EC 1.3.99.-). Catalysed by acyl-CoA dehydrogenase: NWE53_28600.
  5-Carboxy-2-pentenoyl-CoA => (3S)-3-Hydroxyadipyl-CoA. 5-Carboxy-2-pentenoyl-CoA + H2O <=> (3S)-3-Hydroxyadipyl-CoA (R06942, EC 4.2.1.17). Catalysed by 3-hydroxyacyl-CoA dehydrogenase / enoyl-CoA hydratase / 3-hydroxybutyryl-CoA epimerase: NWE53_25885.
  (3S)-3-Hydroxyadipyl-CoA => 3-Oxoadipyl-CoA. (3S)-3-Hydroxyadipyl-CoA + NAD+ <=> 3-Oxoadipyl-CoA + NADH + H+ (R06941, EC 1.1.1.35). Catalysed by 3-hydroxyacyl-CoA dehydrogenase / enoyl-CoA hydratase / 3-hydroxybutyryl-CoA epimerase: NWE53_25885.

This pathway is Caprolactam degradation - Allobosea sp. NBC_00550.
KEGG pathway bow00930
Class: Metabolism > Xenobiotics biodegradation and metabolism
